One subsystem of halo_keggmodel_50 (Halo-GEM), a genome-scale metabolic model of an organism that the file does not name: 3 reactions and 1 gene.

1. R07809_c, EC 3.2.1.52
   H2O + G13074 ⇌ N-Acetyl-D-glucosamine + G01391  (system)
   Genes: TD01GL001680
   Note: Included by getKEGGModelFromOrganism (using HMMs)

2. R10831, EC 3.2.1.52
   H2O + G00711 ⇌ N-Acetyl-D-glucosamine + G10008  (system)
   Genes: TD01GL001680
   Note: Included by getKEGGModelFromOrganism (using HMMs)

3. R07810_c, EC 3.2.1.52
   H2O + G13073 ⇌ N-Acetyl-D-glucosamine 6-sulfate + G01391  (system)
   Genes: TD01GL001680
   Note: Included by getKEGGModelFromOrganism (using HMMs)

Subsystem: Glycosaminoglycan degradation